Cardiolipin Biosynthesis CL(i-13:0/i-13:0/i-19:0/23:0) (SMP0558425)

Organism: Bos taurus
Category: Metabolite Pathway / Metabolic
Propagated by homology from SMP0383160

Summary
Cardiolipin (CL) is an important component of the inner mitochondrial membrane where it constitutes about 20% of the total lipid composition. It is essential for the optimal function of numerous enzymes that are involved in mitochondrial energy metabolism (Wikipedia). Cardiolipin biosynthesis occurs mainly in the mitochondria, but there also exists an alternative synthesis route for CDP-diacylglycerol that takes place in the endoplasmic reticulum. This second route may supplement this pathway. All membrane-localized enzymes are coloured dark green in the image. First, dihydroxyacetone phosphate (or glycerone phosphate) from glycolysis is used by the cytosolic enzyme glycerol-3-phosphate dehydrogenase [NAD(+)] to synthesize sn-glycerol 3-phosphate. Second, the mitochondrial outer membrane enzyme glycerol-3-phosphate acyltransferase esterifies an acyl-group to the sn-1 position of sn-glycerol 3-phosphate to form 1-acyl-sn-glycerol 3-phosphate (lysophosphatidic acid or LPA). Third, the enzyme 1-acyl-sn-glycerol-3-phosphate acyltransferase converts LPA into phosphatidic acid (PA or 1,2-diacyl-sn-glycerol 3-phosphate) by esterifying an acyl-group to the sn-2 position of the glycerol backbone. PA is then transferred to the inner mitochondrial membrane to continue cardiolipin synthesis. Fourth, magnesium-dependent phosphatidate cytidylyltransferase catalyzes the conversion of PA into CDP-diacylglycerol. Fifth, CDP-diacylglycerol--glycerol-3-phosphate 3-phosphatidyltransferase synthesizes phosphatidylglycerophosphate (PGP). Sixth, phosphatidylglycerophosphatase and protein-tyrosine phosphatase dephosphorylates PGP to form phosphatidylglycerol (PG). Last, cardiolipin synthase catalyzes the synthesis of cardiolipin by transferring a phosphatidyl group from a second CDP-diacylglycerol to PG. It requires a divalent metal cation cofactor.

Reactions among these elements
1. Dihydroxyacetone phosphate + NADH => Glycerol 3-phosphate + NAD; catalyst: Glycerol-3-phosphate dehydrogenase [NAD(+)], cytoplasmic (GPD1)
2. Isotridecanoyl-CoA + Glycerol 3-phosphate => Coenzyme A + LysoPA(i-13:0/0:0); catalyst: Glycerol-3-phosphate acyltransferase
3. LysoPA(i-13:0/0:0) + Isotridecanoyl-CoA => PA(i-13:0/i-13:0) + Coenzyme A; catalyst: 1-Acyl-sn-glycerol-3-phosphate acyltransferase epsilon
4. Cytidine triphosphate + PA(i-13:0/i-13:0) => Pyrophosphate + CDP-DG(i-13:0/i-13:0); catalyst: Phosphatidate cytidylyltransferase 2
5. CDP-DG(i-13:0/i-13:0) + Glycerol 3-phosphate => PGP(i-13:0/i-13:0) + Cytidine monophosphate; catalyst: CDP-diacylglycerol--glycerol-3-phosphate 3-phosphatidyltransferase, mitochondrial

Proteins
Glycerol-3-phosphate dehydrogenase [NAD(+)], cytoplasmic (GPD1, Q5EA88); Glycerol-3-phosphate dehydrogenase [NAD(+)], cytoplasmic (GPD1, Q2HJE6); Phosphatidate cytidylyltransferase 2 (CDS2, A0JNC1); CDP-diacylglycerol--glycerol-3-phosphate 3-phosphatidyltransferase, mitochondrial (PGS1, Q2KJ28); Glycerol-3-phosphate acyltransferase; 1-Acyl-sn-glycerol-3-phosphate acyltransferase epsilon; Phosphatidylglycerophosphatase and protein-tyrosine phosphatase 1; Cardiolipin synthase

Genes in the diagram
GPAM, AGPAT4, PTPMT1, CRLS1

Metabolites
CDP-DG(i-13:0/i-13:0); Coenzyme A; Cytidine monophosphate; Cytidine triphosphate; Dihydroxyacetone phosphate; Glycerol 3-phosphate; Hydrogen Ion; Isotridecanoyl-CoA; LysoPA(i-13:0/0:0); NAD; NADH; PA(i-13:0/i-13:0); PG(16:0/16:0); PGP(i-13:0/i-13:0); Phosphate; Pyrophosphate; Water

References
PMID 16305752, PMID 16276094, PMID 19393038